iEhel (maureencarey/paradigm): genome-scale metabolic model of an organism or community that the file does not name
File final_EhellemSwiss.xml in the GitHub repository maureencarey/paradigm.

The model has 862 reactions, 862 metabolites and 73 genes. Metabolites by compartment: cytoplasm 704, extracellular 158.
The model file names no subsystems; reactions are grouped by the subsystem or pathway that their identifiers have in BiGG, VMH, KEGG or MetaCyc, so a group may be only a fragment of its pathway.

Subsystems (reactions, genes):
- Exchange and demand reactions: 158, 0
- Glycerolipid metabolism: 57, 0
- Transport, extracellular: 56, 5
- Nucleotide Salvage Pathway: 46, 4
- Transport: 45, 0
- Transport, Inner Membrane: 44, 0
- Cofactor and Prosthetic Group Biosynthesis: 34, 9
- Glycerophospholipid metabolism: 27, 6
- Glycolysis / Gluconeogenesis: 23, 7
- tRNA charging: 21, 1
- Cell Envelope Biosynthesis: 18, 0
- Alternate Carbon Metabolism: 17, 3
- Lipopolysaccharide Biosynthesis / Recycling: 17, 0
- Fatty Acid Metabolism: 16, 0
- Reactions with no subsystem: 15, 0
- Fatty Acid Degradation: 13, 0
- Phospholipid Biosynthesis: 12, 0
- Lipids: 12, 0
- Valine, leucine and isoleucine degradation: 11, 0
- Membrane Lipid Metabolism: 10, 0
- Pentose phosphate pathway: 10, 1
- Glycine and Serine Metabolism: 8, 0
- Oxidative Phosphorylation: 8, 0
- Fatty acid activation: 7, 0
- Purine metabolism: 7, 3
- Pyruvate metabolism: 6, 0
- Nucleotides: 6, 3
- Cysteine Metabolism: 5, 0
- Purine and Pyrimidine Biosynthesis: 5, 0
- Glutamate metabolism: 4, 0
- Sterol Biosynthesis: 4, 1
- Inositol phosphate metabolism: 4, 8
- Peptide metabolism: 4, 0
- Methylglyoxal Metabolism: 3, 0
- Folate Metabolism: 3, 0
- ATP-driven transport: 3, 0
- Lipid & Cell Wall Metabolism: 3, 0
- Glutathione metabolism: 3, 0
- NAD Metabolism: 3, 1
- Energy Metabolism: 3, 0
- Fructose and mannose metabolism: 3, 2
- Glycine, serine and threonine metabolism: 3, 0
- Selenoamino acid metabolism: 3, 1
- Phosphoglycerolipid metabolism: 3, 0
- Glycoprotein Metabolism: 3, 0
- Glycolysis / Gluconeogenesis;Carbon fixation: 3, 1
- Retinol metabolism: 3, 0
- Biomass and maintenance functions: 2, 5
- Aminosugars metabolism: 2, 1
- Nucleotide Metabolism: 2, 0
- Folate biosynthesis: 2, 0
- Alanine and Aspartate Metabolism: 2, 0
- Pentose and glucuronate interconversions: 2, 1
- Fatty acid biosynthesis: 2, 0
- Cholesterol metabolism: 2, 0
- Nucleotides and nucleic acids: 2, 0
- Threonine and Lysine Metabolism: 2, 1
- Phospholipid Metabolism: 2, 0
- Sphingolipid metabolism: 2, 1
- Quinone Biosynthesis: 2, 0
- Arginine and proline metabolism: 2, 0
- Anaplerotic Reactions: 2, 0
- Starch and sucrose metabolism: 2, 3
- Porphyrin and chlorophyll metabolism: 2, 2
- Inorganic Ion Transport and Metabolism: 2, 2
- Amino acids and related molecules: 2, 0
- Carbon fixation: 2, 1
- Murein Recycling: 2, 0
- Nitrogen metabolism: 2, 0
- Teichoic acid biosynthesis: 1, 0
- Gluconeogenesis: 1, 0
- Benzoate degradation: 1, 0
- ROS Detoxification: 1, 0
- Cofactor and Prosthetic Group Metabolism: 1, 0
- Riboflavin metabolism: 1, 0
- Xylose Metabolism: 1, 0
- Amino sugar and nucleotide sugar metabolism: 1, 0
- Phosphate and sulfur: 1, 0
- Complex Alcohol Metabolism: 1, 0
- Methionine Metabolism: 1, 0
- Other Amino Acid Metabolism: 1, 0
- Tetrahydrobiopterin: 1, 0
- Nitrite metabolism: 1, 0
- Valine, leucine, and isoleucine metabolism: 1, 0
- Lipid Metabolism: 1, 0
- Translation: 1, 0
- Central Metabolism: 1, 0
- Aromatic Compound degradation: 1, 0
- N-Glycan biosynthesis: 1, 0
- Alternate Carbon, Butanediol Metabolism: 1, 0
- Tyrosine, Tryptophan, and Phenylalanine Metabolism: 1, 1
- Vitamins and Cofactor Biosynthesis: 1, 4
- TETRAHYDROBIOPTERIN METABOLISM: 1, 2
- Aromatic Acid Breakdown: 1, 1
- Citrate cycle (TCA cycle): 1, 1
- Urea cycle/amino group metabolism: 1, 1
- Butanoate metabolism: 1, 1
- Redox Metabolism: 1, 0
- Pyruvate metabolism;Glyoxylate metabolism: 1, 0
- Glycolysis/Gluconeogensis/Butanoate metabolism: 1, 0
- Phenylalanine, tyrosine and tryptophan biosynthesis: 1, 1
- Starch metabolism: 1, 2
- Lysine metabolism: 1, 1
- Pentose phosphate pathway;Carbon fixation: 1, 0
- Transport, ABC system: 1, 0
- Glycolysis / Gluconeogenesis;Alanine and aspartate metabolism: 1, 0
- Biosynthesis of steroids: 1, 1
- Intracellular demand: 1, 0
- Citric Acid Cycle: 1, 0
- Vitamin B6 metabolism: 1, 0
- Secondary transporters: 1, 0
- Transport, mitochondria: 1, 0
- Channel-type facilitator: 1, 0
- Pyridoxine Metabolism: 1, 0
- Glucan Metabolism: 1, 0

Biomass reaction generic_biomass: 0.1364 L-Alanine + 0.1349 L-Arginine + 0.6245 L-Asparagine + 0.2994 L-Aspartate + 60.01 ATP + 0.0674 L-Cysteine + 0.1353 L-Glutamine + 0.3505 L-Glutamate + 0.1827 Glycine + 0.1063 L-Histidine + 0.3566 L-Isoleucine + 0.3405 L-Leucine + 0.5124 L-Lysine + 0.1019 L-Methionine + 0.1823 L-Phenylalanine + 0.1085 L-Proline + 0.3055 L-Serine + 0.2045 L-Threonine + 0.02095 L-Tryptophan + 0.1379 L-Tyrosine + 0.203 L-Valine => 59.81 ADP + biomass + 59.81 H+ + 59.806 Phosphate

Biomass reaction protein aggregate reaction for biomass: 0.1364 L-Alanyl-tRNA(Ala) + 0.1349 L-Arginyl-tRNA(Arg) + 0.6245 L-Asparaginyl-tRNA(Asn) + 0.2994 L-Aspartyl-tRNA(Asp) + 0.0674 L-Cysteinyl-tRNA(Cys) + 0.1 N Formylmethionyl tRNA + 0.1353 L-Glutaminyl-tRNA(Gln) + 0.3505 L-Glutamyl-tRNA(Glu) + 0.1827 Glycyl-tRNA(Gly) + 0.1063 L-Histidyl-tRNA(His) + 0.3566 L-Isoleucyl-tRNA(Ile) + 0.3405 L-Leucyl-tRNA(Leu) + 0.5124 L-Lysine-tRNA (Lys) + 0.1019 L-Methionyl-tRNA (Met) + 0.1823 L-Phenylalanyl-tRNA(Phe) + 0.1085 L-Prolyl-tRNA(Pro) + 0.3055 L-Seryl-tRNA(Ser) + 0.2045 L-Threonyl-tRNA(Thr) + 0.02095 L-Tryptophanyl-tRNA(Trp) + 0.1379 L-Tyrosyl-tRNA(Tyr) + 0.203 L-Valyl-tRNA(Val) => protein